A KEGG organism pathway
Organism: Salmonella enterica subsp. enterica serovar Thompson (Prokaryotes > Bacteria > Enterobacteria > Salmonella)
The steps and any description are KEGG's general ones. This genome's genes are matched to them by orthology.

Reaction sequence 1:
1) D-Fructose 6-phosphate <=> D-Mannose 6-phosphate. D-Mannose 6-phosphate <=> D-Fructose 6-phosphate (R00772, EC 5.3.1.8). Catalysed by mannose-6-phosphate isomerase: IA1_07250.
2) D-Mannose 6-phosphate <=> D-Mannose 1-phosphate (R01818, EC 5.4.2.8). Catalysed by phosphomannomutase: IA1_10460, IA1_10400.
3) D-Mannose 1-phosphate => GDP-mannose. GTP + D-Mannose 1-phosphate <=> Diphosphate + GDP-mannose (R00885, EC 2.7.7.13). Catalysed by mannose-1-phosphate guanylyltransferase: cpsB (IA1_10405), cpsB (IA1_10465).

Reaction sequence 2:
1) GDP-mannose => GDP-4-dehydro-6-deoxy-D-mannose. GDP-mannose <=> GDP-4-dehydro-6-deoxy-D-mannose + H2O (R00888, EC 4.2.1.47). Catalysed by GDPmannose 4,6-dehydratase: IA1_10485.
2) GDP-4-dehydro-6-deoxy-D-mannose => GDP-L-fucose. GDP-L-fucose + NADP+ <=> GDP-4-dehydro-6-deoxy-D-mannose + NADPH + H+ (R05692, EC 1.1.1.271). Catalysed by GDP-L-fucose synthase: IA1_10480.

Further reactions:
  D-Fructose => D-Fructose 6-phosphate. ATP + D-Fructose <=> ADP + D-Fructose 6-phosphate (R00760, EC 2.7.1.4). Catalysed by fructokinase: IA1_02105.
  D-Fructose 6-phosphate => D-Fructose 1,6-bisphosphate. ATP + D-Fructose 6-phosphate <=> ADP + D-Fructose 1,6-bisphosphate (R00756, EC 2.7.1.11). Catalysed by 6-phosphofructokinase 1: IA1_19765; 6-phosphofructokinase 2: IA1_06545.
  D-Fructose 1,6-bisphosphate => D-Fructose 6-phosphate. D-Fructose 1,6-bisphosphate + H2O <=> D-Fructose 6-phosphate + Orthophosphate (R00762, EC 3.1.3.11). Catalysed by fructose-1,6-bisphosphatase II: IA1_19875; fructose-1,6-bisphosphatase I: IA1_21520.
  D-Fructose 1,6-bisphosphate <=> D-Glyceraldehyde 3-phosphate. D-Fructose 1,6-bisphosphate <=> Glycerone phosphate + D-Glyceraldehyde 3-phosphate (R01068, EC 4.1.2.13). Catalysed by fructose-bisphosphate aldolase, class II: IA1_14795; fructose-bisphosphate aldolase, class I: IA1_10705.
  D-Glyceraldehyde 3-phosphate <=> Glycerone phosphate (R01015, EC 5.3.1.1). Catalysed by triosephosphate isomerase (TIM): IA1_19855.
  D-Fructose 1-phosphate <=> Glycerone phosphate + D-Glyceraldehyde (R02568, EC 4.1.2.13). Catalysed by fructose-bisphosphate aldolase, class II: IA1_14795; fructose-bisphosphate aldolase, class I: IA1_10705.
  D-Fructose 1-phosphate => D-Fructose 1,6-bisphosphate. ATP + D-Fructose 1-phosphate <=> ADP + D-Fructose 1,6-bisphosphate (R13203, EC 2.7.1.56). Catalysed by 1-phosphofructokinase: fruK (IA1_11035).
  D-Fructose => D-Fructose 1-phosphate. Protein N(pi)-phospho-L-histidine + D-Fructose <=> Protein histidine + D-Fructose 1-phosphate (R03232, EC 2.7.1.202). Catalysed by fructose PTS system EIIBC or EIIC component: IA1_11030, IA1_15750, IA1_18750.
  D-Mannose => D-Mannose 6-phosphate. Protein N(pi)-phospho-L-histidine + D-Mannose <=> Protein histidine + D-Mannose 6-phosphate (R02630, EC 2.7.1.191). Catalysed by mannose PTS system EIIAB component: IA1_09085; mannose PTS system EIIC component: IA1_09090; mannose PTS system EIID component: IA1_09095.
  2-(alpha-D-Mannosyl)-3-phosphoglycerate => 2-O-(alpha-D-Mannosyl)-D-glycerate. 2-(alpha-D-Mannosyl)-3-phosphoglycerate + H2O <=> 2-O-(alpha-D-Mannosyl)-D-glycerate + Orthophosphate (R05790, EC 3.1.3.70). Catalysed by mannosyl-3-phosphoglycerate phosphatase: IA1_09860.
  L-Rhamnose <=> L-Rhamnulose (R02437, EC 5.3.1.14). Catalysed by L-rhamnose isomerase: IA1_19680.
  L-Rhamnulose => L-Rhamnulose 1-phosphate. ATP + L-Rhamnulose <=> ADP + L-Rhamnulose 1-phosphate (R03014, EC 2.7.1.5). Catalysed by rhamnulokinase: rhaB (IA1_19685).
  L-Rhamnulose 1-phosphate => (S)-Lactaldehyde + Glycerone phosphate. L-Rhamnulose 1-phosphate <=> Glycerone phosphate + (S)-Lactaldehyde (R02263, EC 4.1.2.19). Catalysed by rhamnulose-1-phosphate aldolase: IA1_19675.
  L-Rhamnonate => 2-Dehydro-3-deoxy-L-rhamnonate. L-Rhamnonate <=> 2-Dehydro-3-deoxy-L-rhamnonate + H2O (R03774, EC 4.2.1.90). Catalysed by L-rhamnonate dehydratase: IA1_11410.
  2-Dehydro-3-deoxy-L-rhamnonate => (S)-Lactaldehyde. 2-Dehydro-3-deoxy-L-rhamnonate <=> (S)-Lactaldehyde + Pyruvate (R02261, EC 4.1.2.53). Catalysed by 2-dehydro-3-deoxy-L-rhamnonate aldolase: IA1_11400.
  alpha-D-Glucose <=> D-Fructose (R00878, EC 5.3.1.5). Catalysed by xylose isomerase: IA1_17775.
  D-Sorbitol => Sorbitol 6-phosphate. Protein N(pi)-phospho-L-histidine + D-Sorbitol <=> Protein histidine + Sorbitol 6-phosphate (R05820, EC 2.7.1.198). Catalysed by glucitol/sorbitol PTS system EIIA component: IA1_13545; glucitol/sorbitol PTS system EIIB component: srlE (IA1_13540); glucitol/sorbitol PTS system EIIC component: srlA (IA1_13535).
  Sorbitol 6-phosphate <=> D-Fructose 6-phosphate. Sorbitol 6-phosphate + NAD+ <=> D-Fructose 6-phosphate + NADH + H+ (R07133, EC 1.1.1.140). Catalysed by sorbitol-6-phosphate 2-dehydrogenase: IA1_13550.
  L-Fucose <=> L-Fuculose (R03163, EC 5.3.1.25, 5.3.1.3). Catalysed by L-fucose/D-arabinose isomerase: fucI (IA1_14320).
  L-Fuculose => L-Fuculose 1-phosphate. ATP + L-Fuculose <=> ADP + L-Fuculose 1-phosphate (R03241, EC 2.7.1.51). Catalysed by L-fuculokinase: IA1_14325.
  L-Fuculose 1-phosphate => (S)-Lactaldehyde + Glycerone phosphate. L-Fuculose 1-phosphate <=> Glycerone phosphate + (S)-Lactaldehyde (R02262, EC 4.1.2.17). Catalysed by L-fuculose-phosphate aldolase: IA1_14310.
  D-Mannitol 1-phosphate <=> D-Fructose 6-phosphate. D-Mannitol 1-phosphate + NAD+ <=> D-Fructose 6-phosphate + NADH + H+ (R00758, EC 1.1.1.17). Catalysed by mannitol-1-phosphate 5-dehydrogenase: IA1_17915.
  D-Mannitol 1-phosphate <=> Mannitol. D-Mannitol 1-phosphate + H2O <=> Mannitol + Orthophosphate (R02167, EC 3.1.3.22). Catalysed by mannitol-1-/sugar-/sorbitol-6-phosphatase: IA1_11630; mannitol-1-/sugar-/sorbitol-6-/2-deoxyglucose-6-phosphatase: IA1_06525.
  Mannitol => D-Mannitol 1-phosphate. Protein N(pi)-phospho-L-histidine + Mannitol <=> Protein histidine + D-Mannitol 1-phosphate (R02704, EC 2.7.1.197). Catalysed by mannitol PTS system EIICBA or EIICB component: IA1_17910.

This pathway is Fructose and mannose metabolism - Salmonella enterica subsp. enterica serovar Thompson.
KEGG pathway sene00051
Class: Metabolism > Carbohydrate metabolism

Modules complete in this genome:
  GDP-L-Fuc biosynthesis, GDP-Man => GDP-L-Fuc (M01016)
  GDP-Man biosynthesis, Fru-6P => GDP-Man (M01000)
